YL45 (AGStecher/OMM12-Resource): aerobic respiration II (cytochrome c) (yeast)
Organism: Turicimonas muris
12 reactions and 8 genes.

reaction | equation | compartment | EC | gene rule | PMID
rxn10044_c0: cytochrome-c reductase (menaquinol 7: 3 protons) | H+ [cytosol] + 2 Cytochrome c3+ [cytosol] + mql7 [cytosol] <=> 2 Cytochrome c2+ [cytosol] + 3 H+ [extracellular space] + Menaquinone 7 [cytosol] | several | 7.1.1.8, 1.10.2.2 | QQQ97482_1 | -
rxn12750_c0: ubiquinol---cytochrome-c reductase | 2 Cytochrome c3+ [extracellular space] + Ubiquinol-8 [extracellular space] => 2 H+ [cytosol] + 2 Cytochrome c2+ [extracellular space] + Ubiquinone-8 [extracellular space] | several | 7.1.1.8, 1.10.2.2 | QQQ97482_1 | -
rxn13689_c0: cytochrome-c reductase (ubiquinol8: 4 protons translocated) | 2 Cytochrome c3+ [cytosol] + Ubiquinol-8 [cytosol] => 2 Cytochrome c2+ [cytosol] + 2 H+ [extracellular space] + Ubiquinone-8 [cytosol] | several | 7.1.1.8, 1.10.2.2 | QQQ97482_1 | -
rxn37813_c0: DPNH-coenzyme Q reductase | H+ + NADH + Ubiquinone-8 => NAD + Ubiquinol-8 | cytosol | 1.6.5.9 | QQQ98057_1 | -
rxn06106_c0: Ubiquinol:ferricytochrome-c oxidoreductase | 2 Cytochrome c3+ + QH2 => 2 H+ + 2 Cytochrome c2+ + Q | cytosol | 7.1.1.8, 1.10.2.2 | QQQ97482_1 | -
rxn06108_c0: NADH:ubiquinone oxidoreductase | H+ + NADH + Q => NAD + QH2 | cytosol | 1.6.5.9 | QQQ98057_1 | -
rxn08527_c0: fumarate reductase | Fumarate + Menaquinol 8 => Succinate + Menaquinone 8 | cytosol | 1.3.5.1 | (QQQ96043_1 or QQQ96053_1 or QQQ97415_1 or QQQ97450_1 or QQQ97553_1) and QQQ96861_1 | -
rxn09272_c0: fumarate reductase complex (i.e. FRD, involved in anaerobic respiration, repressed in aerobic respiration) | Succinate + Ubiquinone-8 => Fumarate + Ubiquinol-8 | cytosol | 1.3.5.1 | QQQ96861_1 | -
rxn08528_c0: fumarate reductase | Fumarate + 2-Demethylmenaquinol 8 => Succinate + 2-Demethylmenaquinone 8 | cytosol | 1.3.5.1 | (QQQ96043_1 or QQQ96053_1 or QQQ97415_1 or QQQ97450_1 or QQQ97553_1) and QQQ96861_1 | -
rxn09417_c0: Succinic dehydrogenase | Succinate + Ubiquinone-6 => Fumarate + Ubiquinol-6 | cytosol | 1.3.5.1 | QQQ96861_1 | -
rxn13706_c0: succinate dehydrogenase (menaquinol 7:0 proton) | Fumarate [cytosol] + mql7 [extracellular space] <=> Succinate [cytosol] + Menaquinone 7 [extracellular space] | several | 1.3.5.1 | (QQQ96043_1 or QQQ96053_1 or QQQ97415_1 or QQQ97450_1 or QQQ97553_1) and QQQ96861_1 | -
rxn13707_c0: succinate dehydrogenase (methylmenaquinol 7: 0proton) | Fumarate [cytosol] + methymenaquinol 7 [extracellular space] => Succinate [cytosol] + methylmenaquinone 7 [extracellular space] | several | 1.3.5.1 | (QQQ96043_1 or QQQ96053_1 or QQQ97415_1 or QQQ97450_1 or QQQ97553_1) and QQQ96861_1 | -

Genes: QQQ97482_1, QQQ98057_1, QQQ96043_1, QQQ96053_1, QQQ97415_1, QQQ97450_1, QQQ97553_1, QQQ96861_1